Path2Models BMID000000141414: One carbon pool by folate
Organism: Legionella pneumophila serogroup 1 (strain 2300/99 Alcoy)
26 reactions and 17 genes.
The model assigns no subsystems; reactions are grouped by the KEGG pathway of their KEGG reaction, so a group may be only a fragment of its pathway. Arrows are two-way because the pipeline did not curate directions.

- (6R)-5,10-methylenetetrahydrofolate + dUMP <-> dTMP + dihydrofolate(2-) in the intracellular. 5,10-Methylenetetrahydrofolate:dUMP C-methyltransferase (EC 2.1.1.45), encoded by lpa_04170 or MetaCyc_GHRR_3070_MONOMER.
- H(+) + NADH(2-) + dihydrofolate(2-) <-> (6S)-5,6,7,8-tetrahydrofolate + NAD(+) in the intracellular. 5,6,7,8-tetrahydrofolate:NAD+ oxidoreductase (EC 1.5.1.3), encoded by lpa_00514.
- H(+) + NADH(2-) + folate <-> dihydrofolate(2-) + NAD(+) in the intracellular. dihydrofolate:NAD+ oxidoreductase (EC 1.5.1.3), encoded by lpa_00514.
- H(+) + dihydrofolate(2-) + NADPH <-> NADP(+) + (6S)-5,6,7,8-tetrahydrofolate in the intracellular. 5,6,7,8-tetrahydrofolate:NADP+ oxidoreductase (EC 1.5.1.3), encoded by lpa_00514 or MetaCyc_GHRR_2139_MONOMER or MetaCyc_GHRR_367_MONOMER.
- H(+) + NADPH + folate <-> dihydrofolate(2-) + NADP(+) in the intracellular. dihydrofolate:NADP+ oxidoreductase (EC 1.5.1.3), encoded by lpa_00514.
- (6R)-5,10-methylenetetrahydrofolate + NADP(+) <-> (6R)-5,10-methenyltetrahydrofolate + NADPH in the intracellular. 5,10-methylenetetrahydrofolate:NADP+ oxidoreductase (EC 1.5.1.5), encoded by lpa_01931 or MetaCyc_GHRR_1411_MONOMER.
- H2O + N(1)-(5-phospho-D-ribosyl)glycinamide(1-) + (6R)-5,10-methenyltetrahydrofolate <-> 2 H(+) + N(2)-formyl-N(1)-(5-phospho-D-ribosyl)glycinamide(2-) + (6S)-5,6,7,8-tetrahydrofolate in the intracellular. R04326 (EC 2.1.2.2), encoded by lpa_02415.
- H(+) + N(2)-formyl-N(1)-(5-phospho-D-ribosyl)glycinamide(2-) + (6S)-5,6,7,8-tetrahydrofolate <-> 10-formyltetrahydrofolate(2-) + N(1)-(5-phospho-D-ribosyl)glycinamide(1-) in the intracellular. 10-Formyltetrahydrofolate:5'-phosphoribosylglycinamide formyltransferase (EC 2.1.2.2), encoded by lpa_02415 or lpa_00707 or MetaCyc_GHRR_1782_MONOMER.
- 10-formyltetrahydrofolate(2-) + 5-amino-1-(5-phospho-D-ribosyl)imidazole-4-carboxamide(2-) <-> 5-formamido-1-(5-phospho-D-ribosyl)imidazole-4-carboxamide(2-) + (6S)-5,6,7,8-tetrahydrofolate in the intracellular. 10-Formyltetrahydrofolate:5'-phosphoribosyl-5-amino-4-imidazolecarboxamide formyltransferase (EC 2.1.2.3), encoded by lpa_00707 or lpa_02415 or MetaCyc_GHRR_525_MONOMER.
- (6R)-5,10-methylenetetrahydrofolate + H2O + glycine <-> L-serine + (6S)-5,6,7,8-tetrahydrofolate in the intracellular. 5,10-Methylenetetrahydrofolate:glycine hydroxymethyltransferase (EC 2.1.2.1), encoded by lpa_01124 or lpa_00172 or MetaCyc_GHRR_834_MONOMER.
- NH4(+) + dihydrolipoylprotein + (6R)-5,10-methylenetetrahydrofolate <-> (6S)-5,6,7,8-tetrahydrofolate + S(8)-aminomethyldihydrolipoylprotein in the intracellular. S-aminomethyldihydrolipoylprotein:(6S)-tetrahydrofolate aminomethyltransferase (ammonia-forming) (EC 2.1.2.10), encoded by lpa_00172 or lpa_01124.
- (6S)-5,6,7,8-tetrahydrofolate + N-formylmethionyl-tRNA(fMet) <-> 10-formyltetrahydrofolate(2-) + Met-tRNA(Met) in the intracellular. 10-Formyltetrahydrofolate:L-methionyl-tRNA N-formyltransferase (EC 2.1.2.9), encoded by lpa_03797.
- H2O + (6R)-5,10-methenyltetrahydrofolate <-> H(+) + 10-formyltetrahydrofolate(2-) in the intracellular. 5,10-Methenyltetrahydrofolate 5-hydrolase (decyclizing) (EC 3.5.4.9, 6.3.4.3), encoded by lpa_01931 or MetaCyc_GHRR_1411_MONOMER.
- ATP + formate + (6S)-5,6,7,8-tetrahydrofolate <-> 10-formyltetrahydrofolate(2-) + ADP + phosphate in the intracellular. Formate:tetrahydrofolate ligase (ADP-forming) (EC 3.5.4.9, 6.3.4.3), encoded by lpa_00707 or lpa_02415.
- H2O + 10-formyltetrahydrofolate(2-) <-> H(+) + formate + (6S)-5,6,7,8-tetrahydrofolate in the intracellular. 10-Formyltetrahydrofolate amidohydrolase (EC 3.5.1.10), no gene assigned.
- 2 H(+) + 2 NADH(2-) + folate <-> (6S)-5,6,7,8-tetrahydrofolate + 2 NAD(+) in the intracellular. 5,6,7,8-tetrahydrofolate:NAD+ oxidoreductase (EC 1.5.1.3), encoded by lpa_00514.
- (6R)-5,10-methylenetetrahydrofolate + NAD(+) <-> NADH(2-) + (6R)-5,10-methenyltetrahydrofolate in the intracellular. 5,10-methylenetetrahydrofolate:NAD+ oxidoreductase (EC 1.5.1.15, 1.5.1.5), encoded by lpa_01931 or MetaCyc_GHRR_1411_MONOMER.
- H(+) + ATP + 5-Formyltetrahydrofolate <-> H(+) + (6R)-5,10-methenyltetrahydrofolate + ADP + phosphate in the intracellular. 5-Formyltetrahydrofolate cyclo-ligase (ADP-forming) (EC 6.3.3.2), encoded by lpa_00928.
- H2O + (6R)-5,10-methenyltetrahydrofolate <-> H(+) + 5-Formyltetrahydrofolate in the intracellular. S-Aminomethyldihydrolipoylprotein:(6S)-tetrahydrofolate aminomethyltransferase (ammonia-forming) (EC 2.1.2.10), encoded by lpa_00172.
- H(+) + NADH(2-) + (6R)-5,10-methylenetetrahydrofolate <-> 5-methyltetrahydrofolate(2-) + NAD(+) in the intracellular. 5-methyltetrahydrofolate:NAD+ oxidoreductase (EC 1.5.1.20), no gene assigned.
- L-methionine zwitterion + (6S)-5,6,7,8-tetrahydrofolate <-> homocysteine zwitterion + 5-methyltetrahydrofolate(2-) in the intracellular. 5-Methyltetrahydrofolate:L-homocysteine S-methyltransferase (EC 2.1.1.13, 2.1.1.14), no gene assigned.
- 2 H(+) + 2 reduced ferredoxin + (6R)-5,10-methylenetetrahydrofolate <-> 2 oxidized ferredoxin + 5-methyltetrahydrofolate(2-) in the intracellular. 5-methyltetrahydrofolate:ferredoxin oxidoreductase (EC 1.5.7.1), no gene assigned.
- H(+) + 5-methyltetrahydrofolate(2-) + dimethyl sulfide <-> trimethylsulfonium + (6S)-5,6,7,8-tetrahydrofolate in the intracellular. Trimethylsulfonium:tetrahydrofolate N-methyltransferase (EC 2.1.1.19), no gene assigned.
- 2 H(+) + 2 NADPH + folate <-> 2 NADP(+) + (6S)-5,6,7,8-tetrahydrofolate in the intracellular. 5,6,7,8-tetrahydrofolate:NADP+ oxidoreductase (EC 1.5.1.3), encoded by lpa_00514.
- L-glutamate + 5-formimidoyltetrahydrofolate(2-) <-> N-formimidoyl-L-glutamate(1-) + (6S)-5,6,7,8-tetrahydrofolate in the intracellular. 5-Formiminotetrahydrofolate:L-glutamate N-formiminotransferase (EC 2.1.2.5, 4.3.1.4), encoded by lpa_01097.
- D-alanine zwitterion + (6R)-5,10-methylenetetrahydrofolate + H2O <-> 2-methylserine zwitterion + (6S)-5,6,7,8-tetrahydrofolate in the intracellular. 5,10-Methylenetetrahydrofolate:D-alanine 2-hydroxymethyltransferase (EC 2.1.2.7), encoded by lpa_00172 or lpa_01124.

Genes: lpa_02415, lpa_00707, MetaCyc_GHRR_1782_MONOMER, MetaCyc_GHRR_525_MONOMER, lpa_04170, MetaCyc_GHRR_3070_MONOMER, lpa_01124, lpa_00172, MetaCyc_GHRR_834_MONOMER, lpa_00514, MetaCyc_GHRR_2139_MONOMER, MetaCyc_GHRR_367_MONOMER, lpa_01931, MetaCyc_GHRR_1411_MONOMER, lpa_00928, lpa_03797, lpa_01097